One subsystem of filtered-Reactions.tbl (DriesClose/Validation-PaRMMoSaHN), a genome-scale metabolic model of an organism or community that the file does not name: 6 reactions and 1 gene.

- ATP + NAD => H+ + ADP + NADP in the cytosol. ATP:NAD+ 2'-phosphotransferase (EC 2.7.1.23), encoded by HFBJIN_08805.
- NAD + GTP => H+ + NADP + GDP in the cytosol. NAD kinase (GTP) (EC 2.7.1.23), encoded by HFBJIN_08805.
- NAD + dATP => H+ + NADP + dADP in the cytosol. NAD kinase (dATP) (EC 2.7.1.23), encoded by HFBJIN_08805.
- NAD + dGTP => H+ + NADP + dGDP in the cytosol. NAD kinase (dGTP) (EC 2.7.1.23), encoded by HFBJIN_08805.
- NAD + dCTP => H+ + NADP + dCDP in the cytosol. NAD kinase (dCTP) (EC 2.7.1.23), encoded by HFBJIN_08805.
- NAD + TTP => H+ + NADP + dTDP in the cytosol. NAD kinase (dTTP) (EC 2.7.1.23), encoded by HFBJIN_08805.

Subsystem: PWY-8148